One subsystem of SRR9221952.asm1 (Gibbons-Lab/2021_microbiome_course_data), a genome-scale metabolic model of an organism or community that the file does not name: 10 reactions and 12 genes.
The model file names no subsystems; reactions are grouped by the subsystem or pathway that their identifiers have in BiGG, VMH, KEGG or MetaCyc, so a group may be only a fragment of its pathway.

- L-Alanine + Glyoxylate <-> Glycine + Pyruvate in the cytosol. Alanine glyoxylate aminotransferase  irreversible (EC 2.6.1.44), encoded by k141_106_85. Rhea 24248, 24249; KEGG R00369; MetaNetX MNXR95618.
- L-Serine + 5,6,7,8-Tetrahydrofolate <-> Glycine + H2O + 5,10-Methylenetetrahydrofolate in the cytosol. Glycine hydroxymethyltransferase, reversible (EC 2.1.2.1), encoded by k141_91_13. Rhea 15481, 15482; KEGG R00945; MetaNetX MNXR100142.
- ATP + (R)-Glycerate -> D-Glycerate 2-phosphate + ADP + H+ in the cytosol. Glycerate kinase (EC 2.7.1.165, 2.7.1.31), encoded by k141_409_54. Rhea 27377, 27378; KEGG R08572; MetaNetX MNXR100329.
- 3-Phospho-D-glycerate + Nicotinamide adenine dinucleotide -> 3-Phosphohydroxypyruvate + H+ + Nicotinamide adenine dinucleotide - reduced in the cytosol. Phosphoglycerate dehydrogenase (EC 1.1.1.95), encoded by k141_97_95. Rhea 12641, 12642; KEGG R01513; MetaNetX MNXR102527.
- 3-Phosphohydroxypyruvate + L-Glutamate -> 2-Oxoglutarate + O-Phospho-L-serine in the cytosol. Phosphoserine transaminase (EC 2.6.1.52), encoded by k141_106_85. Rhea 14329, 14330; KEGG R04173; MetaNetX MNXR103225.
- H2O + O-Phospho-L-serine -> Phosphate + L-Serine in the cytosol. Phosphoserine phosphatase (L-serine) (EC 3.1.3.3), encoded by k141_106_50 or k141_1368_107 or k141_920_103 or k141_962_93. Rhea 21208, 21209; KEGG R00582; MetaNetX MNXR103260.
- L-Serine -> Ammonium + Pyruvate in the cytosol. L-serine deaminase (EC 4.3.1.15, 4.3.1.17, 4.3.1.19), encoded by k141_1273_19 or k141_1368_16. Rhea 19169, 19170; KEGG R00220, R00223; MetaNetX MNXR104339.
- H2O + O2 + Sarcosine -> Formaldehyde + Glycine + Hydrogen peroxide in the cytosol. Sarcosine oxidase (EC 1.5.3.1), encoded by k141_566_15. Rhea 13313, 13314; KEGG R00610; MetaNetX MNXR104272.
- D-Serine -> Ammonium + Pyruvate in the cytosol. D-serine deaminase (EC 4.3.1.18), encoded by k141_1273_19. Rhea 13977, 13978; KEGG R00221; MetaNetX MNXR104338.
- Nicotinamide adenine dinucleotide + L-Threonine -> L-2-Amino-3-oxobutanoate + H+ + Nicotinamide adenine dinucleotide - reduced in the cytosol. L-threonine dehydrogenase (EC 1.1.1.103), encoded by k141_962_59. Rhea 13161, 13162; KEGG R01465; MetaNetX MNXR103402.

Subsystem: Glycine and Serine Metabolism